Organism: Drosophila melanogaster
Category: Metabolite Pathway / Metabolic

Description:
Phosphatidylcholines (PC) are a class of phospholipids that incorporate a phosphocholine headgroup into a diacylglycerol backbone. They are the most abundant phospholipid in eukaryotic cell membranes and has both structural and signalling roles. In eukaryotes, there exist two phosphatidylcholine biosynthesis pathways: the Kennedy pathway and the methylation pathway. The Kennedy pathway begins with the direct phosphorylation of free choline into phosphocholine followed by conversion into CDP-choline and subsequently phosphatidylcholine. It is the major synthesis route in animals. In the visualization, all enzymes that are dark green in colour are membrane-localized. The first reaction of the Kennedy pathway involves the cytosol-localized enzyme choline/ethanolamine kinase catalyzing the conversion of choline into phosphocholine. Second, choline-phosphate cytidylyltransferase, localized to the endoplasmic reticulum membrane, catalyzes the conversion of phosphocholine to CDP-choline. Last, choline/ethanolaminephosphotransferase catalyzes phosphatidylcholine biosynthesis from CDP-choline. A parallel Kennedy pathway forms phosphatidylethanolamine from ethanolamine. Phosphatidylethanolamines (PE) are a class of phospholipids that incorporate a phosphoric acid headgroup into a diacylglycerol backbone. They are the second most abundant phospholipid in eukaryotic cell membranes, and contrary to phosphatidylcholine, they are concentrated with phosphatidylserine in the cell membrane's inner leaflet. Phosphatidylethanolamine is also synthesized from phosphatidylserine at the mitochondrial inner membrane by phosphatidylserine decarboxylase. Phosphatidylserine, itself, is synthesized using a base-exchange reaction with phosphatidylcholine. This reaction is catalyzed by phosphatidylserine synthase which is located in the endoplasmic reticulum membrane.

Reactions and transport:
1. Ethanolamine + Adenosine triphosphate => Adenosine diphosphate + Hydrogen Ion + O-Phosphoethanolamine; catalyst: Ethanolamine kinase (eas)
2. Cytidine triphosphate + O-Phosphoethanolamine => CDP-Ethanolamine + Pyrophosphate; catalyst: Phosphoethanolamine cytidylyltransferase, isoform D (Pect); EC 2.7.7.14
3. CDP-Ethanolamine + DG(16:0/18:2(9Z,12Z)/0:0) => Cytidine monophosphate + PE(16:0/18:2(9Z,12Z)); catalyst: Bb in a boxcar, isoform B (bbc)
4. Transport: PE(16:0/18:2(9Z,12Z)) [Endoplasmic Reticulum Membrane] => PE(16:0/18:2(9Z,12Z)) [Mitochondrial Inner Membrane]
5. Transport: PS(16:0/18:2(9Z,12Z)) [Endoplasmic Reticulum Membrane] => PS(16:0/18:2(9Z,12Z)) [Mitochondrial Inner Membrane]
6. PS(16:0/18:2(9Z,12Z)) => Carbon dioxide + PE(16:0/18:2(9Z,12Z)); catalyst: Phosphatidylserine decarboxylase proenzyme, mitochondrial (Pisd)
7. PC(16:0/18:2(9Z,12Z)) + L-Serine => PS(16:0/18:2(9Z,12Z)) + Choline; catalyst: CG4825, isoform A (Pss); EC 2.7.8.-
8. Choline + Adenosine triphosphate => Adenosine diphosphate + Phosphorylcholine; catalyst: CG2201, isoform E (CG2201)
9. Cytidine triphosphate + Phosphorylcholine => CDP-Choline + Pyrophosphate; catalyst: CTP:phosphocholine cytidylyltransferase 1, isoform A (Pcyt1); EC 2.7.7.15
10. DG(16:0/18:2(9Z,12Z)/0:0) + CDP-Choline => Cytidine monophosphate + PC(16:0/18:2(9Z,12Z)) + Hydrogen Ion; catalyst: Bb in a boxcar, isoform B (bbc)

Proteins:
CG4825, isoform A (Pss, Q9VPD3); Ethanolamine kinase (eas, P54352); CG2201, isoform E (CG2201, Q2PDP3); Phosphatidylserine decarboxylase proenzyme, mitochondrial (Pisd, Q9VCE0); CTP:phosphocholine cytidylyltransferase 1, isoform A (Pcyt1, Q7K4C7); Phosphoethanolamine cytidylyltransferase, isoform D (Pect, Q86PD6); Bb in a boxcar, isoform B (bbc, A1Z9E0)

Metabolites:
Adenosine diphosphate; Adenosine triphosphate; CDP-Choline; CDP-Ethanolamine; Carbon dioxide; Choline; Cytidine monophosphate; Cytidine triphosphate; DG(16:0/18:2(9Z,12Z)/0:0); Ethanolamine; Hydrogen Ion; L-Serine; O-Phosphoethanolamine; PC(16:0/18:2(9Z,12Z)); PE(16:0/18:2(9Z,12Z)); PS(16:0/18:2(9Z,12Z)); Phosphorylcholine; Pyrophosphate

References:
PMID 21676256, PMID 10731132, PMID 12537568, PMID 12537572, PMID 7923374

Pathway: Phosphatidylcholine/Phosphatidylethanolamine Biosynthesis PC(16:0/18:2(9Z,12Z)) | PE(16:0/18:2(9Z,12Z)) (SMP0100315, PW101343)